Reactions with no subsystem in Homo sapiens (part 104 of 112)
Subsystem of Male whole body metabolic reconstruction, Harvey. (Digital-Metabolic-Twin-Centre/gpuGEM), a genome-scale metabolic model of Homo sapiens. It holds 29188 reactions and 1280 genes.

- Monocyte_h2o + Monocyte_gln_L + Monocyte_prpp => Monocyte_glu_L + Monocyte_ppi + Monocyte_pram in the cytosol. Monocyte_GLUPRT, encoded by PPAT.
- Monocyte_h2o + Monocyte_g3pc => Monocyte_h + Monocyte_chol + Monocyte_glyc3p in the cytosol. Monocyte_GPDDA1, no gene assigned.
- Monocyte_glyc2p <=> Monocyte_glyc3p in the cytosol. Monocyte_GLYC2P3Pc, no gene assigned.
- Monocyte_h2o + Monocyte_malt => 2 Monocyte_glc_D in the cytosol. Monocyte_MALT, encoded by MGAM.
- Monocyte_h2o + Monocyte_nad => Monocyte_h + Monocyte_adprib + Monocyte_ncam in the cytosol. Monocyte_NADN, encoded by CD38.
- Monocyte_h2o + Monocyte_sphmyln_hs => Monocyte_h + Monocyte_crm_hs + Monocyte_cholp in the cytosol. Monocyte_HMR_0795, encoded by SMPD3 or SMPD2 or SMPD4 or SMPD1 or ENPP7.
- Monocyte_h2o + Monocyte_biocyt => Monocyte_lys_L + Monocyte_btn in the cytosol. Monocyte_BTND1, encoded by BTD.
- Monocyte_h2o + Monocyte_ethamp => Monocyte_pi + Monocyte_etha in the cytosol. Monocyte_ETHP, encoded by PHOSPHO1.
- Monocyte_prostgd2 <=> Monocyte_h2o + Monocyte_CE5304 in the cytosol. Monocyte_RE3422C, no gene assigned.
- Monocyte_h2o + Monocyte_ump => Monocyte_pi + Monocyte_uri in the cytosol. Monocyte_NTD2, encoded by NT5E.
- Monocyte_h2o + Monocyte_ga2_hs => Monocyte_galgluside_hs + Monocyte_acgal in the cytosol. Monocyte_HMR_0821, encoded by HEXB or HEXD or HEXA.
- Monocyte_acgal + Monocyte_itp => Monocyte_h + Monocyte_acgal1p + Monocyte_idp in the cytosol. Monocyte_ACGALK2, no gene assigned.
- Monocyte_galgluside_hs + Monocyte_udpgal => Monocyte_h + Monocyte_thcrm_hs + Monocyte_udp in the cytosol. Monocyte_A4GALTc, encoded by A4GALT.
- Monocyte_udp + Monocyte_trdrd => Monocyte_h2o + Monocyte_dudp + Monocyte_trdox in the cytosol. Monocyte_RNDR4, encoded by (RRM1 and RRM2) or RRM2B.
- Monocyte_dcmp + Monocyte_utp <=> Monocyte_udp + Monocyte_dcdp in the cytosol. Monocyte_CYTK14, encoded by CMPK1.
- Monocyte_dctp + Monocyte_ump <=> Monocyte_udp + Monocyte_dcdp in the cytosol. Monocyte_UMPK6, encoded by CMPK1.
- Monocyte_galgluside_hs + Monocyte_uacgam => Monocyte_h + Monocyte_udp + Monocyte_acglcgalgluside_hs in the cytosol. Monocyte_HMR_0859, encoded by B3GNT5.
- Monocyte_udpgal + Monocyte_acglcgalgluside_hs => Monocyte_h + Monocyte_udp + Monocyte_galacglcgalgluside_hs in the cytosol. Monocyte_HMR_0860, encoded by B3GALT2 or B3GALT1 or B3GALT5.
- Monocyte_galgluside_hs + Monocyte_udpacgal => Monocyte_h + Monocyte_udp + Monocyte_ga2_hs in the cytosol. Monocyte_HMR_0815, encoded by B4GALNT1.
- Monocyte_atp + Monocyte_nad => Monocyte_h + Monocyte_adp + Monocyte_nadp in the cytosol. Monocyte_NADK, encoded by NADK.
- Monocyte_o2 + Monocyte_hgentis => Monocyte_h + Monocyte_4mlacac in the cytosol. Monocyte_HGNTOR, encoded by HGD.
- Monocyte_4mlacac => Monocyte_4fumacac in the cytosol. Monocyte_MACACI, encoded by GSTZ1 or GSTZ1 or GSTZ1.
- Monocyte_o2 + 2 Monocyte_hyptaur => 2 Monocyte_taur in the cytosol. Monocyte_HYPTROX, no gene assigned.
- Monocyte_o2 + 2 Monocyte_tyr_L => 2 Monocyte_34dhphe in the cytosol. Monocyte_TYRDOPO, encoded by TYR.
- Monocyte_o2 + 2 Monocyte_34dhphe => 2 Monocyte_h2o + 2 Monocyte_dopaqn in the cytosol. Monocyte_TYRDOPO3, encoded by TYR.
- Monocyte_o2 + Monocyte_pydxn => Monocyte_h2o2 + Monocyte_pydx in the cytosol. Monocyte_r0389, encoded by PNPO.
- Monocyte_atp + Monocyte_pydx => Monocyte_h + Monocyte_adp + Monocyte_pydx5p in the cytosol. Monocyte_PYDXK, encoded by PDXK.
- Monocyte_o2 + Monocyte_nadph + Monocyte_nwharg => Monocyte_h2o + Monocyte_h + Monocyte_nadp + Monocyte_citr_L + Monocyte_no in the cytosol. Monocyte_NOS2, encoded by NOS3 or NOS2P2 or NOS1 or NOS2 or NOS2 or NOS2P1.
- Monocyte_o2 + Monocyte_pdx5p => Monocyte_h2o2 + Monocyte_pydx5p in the cytosol. Monocyte_PDX5PO, encoded by PNPO.
- Monocyte_o2 + Monocyte_akg + Monocyte_tmlys => Monocyte_co2 + Monocyte_succ + Monocyte_3htmelys in the cytosol. Monocyte_TMLYSOX, encoded by TMLHE.
- Monocyte_o2 + Monocyte_lnlc => Monocyte_h + Monocyte_C04717 in the cytosol. Monocyte_HMR_2440, encoded by ALOX15 or ALOX15B.
- Monocyte_atp + Monocyte_pnto_R => Monocyte_h + Monocyte_adp + Monocyte_4ppan in the cytosol. Monocyte_PNTK, encoded by PANK3 or PANK2 or PANK1 or PANK1 or PANK2 or PANK1 or PANK2 or PANK2 or PANK4.
- Monocyte_atp + Monocyte_cys_L + Monocyte_4ppan => Monocyte_h + Monocyte_amp + Monocyte_ppi + Monocyte_4ppcys in the cytosol. Monocyte_PPNCL3, encoded by PPCS.
- Monocyte_nadph + Monocyte_fol => Monocyte_nadp + Monocyte_dhf in the cytosol. Monocyte_FOLR2, encoded by DHFR.
- Monocyte_udpg <=> Monocyte_udpgal in the cytosol. Monocyte_UDPG4E, encoded by GALE or GALE.
- Monocyte_adn + Monocyte_dgtp => Monocyte_h + Monocyte_amp + Monocyte_dgdp in the cytosol. Monocyte_ADNK4, no gene assigned.
- 0.1 Monocyte_dolp_L + Monocyte_udpg => Monocyte_udp + 0.1 Monocyte_dolglcp_L in the cytosol. Monocyte_UDPDOLPT_L, encoded by ALG5.
- Monocyte_uacgam <=> Monocyte_udpacgal in the cytosol. Monocyte_UAG4E, encoded by GALE or GALE.
- Monocyte_fe2 + Monocyte_ppp9 => 2 Monocyte_h + Monocyte_pheme in the cytosol. Monocyte_FCLTc, no gene assigned.
- Monocyte_Rtotalcoa + Monocyte_chsterol => Monocyte_coa + Monocyte_xolest2_hs in the cytosol. Monocyte_CHOLESACATc, encoded by SOAT2 or SOAT1.
- Monocyte_atp + Monocyte_adn => Monocyte_h + Monocyte_adp + Monocyte_amp in the cytosol. Monocyte_ADNK1, no gene assigned.
- Monocyte_atp => Monocyte_ppi + Monocyte_camp in the cytosol. Monocyte_ADNCYC, encoded by ADCY6 or ADCY10 or ADCY3 or ADCY6 or ADCY8 or ADCY2 or ADCY7 or ADCY1 or ADCY4 or ADCY9 or ADCY5.
- Monocyte_atp + Monocyte_man => Monocyte_h + Monocyte_adp + Monocyte_man6p in the cytosol. Monocyte_HEX4, encoded by HK1 or GCK or HK1 or GCK or HK1 or HK2 or HK1 or HK1 or HK3 or HKDC1 or GCK.
- Monocyte_man1p <=> Monocyte_man6p in the cytosol. Monocyte_PMANM, encoded by PMM1 or PGM2 or PMM2.
- Monocyte_atp + Monocyte_pail34p_hs => Monocyte_h + Monocyte_adp + Monocyte_pail345p_hs in the cytosol. Monocyte_PI34P5K, encoded by PIP5K1A or PIP5K1C or PIP5K1B.
- Monocyte_atp + Monocyte_pail3p_hs => Monocyte_h + Monocyte_adp + Monocyte_pail34p_hs in the cytosol. Monocyte_PI3P4K, encoded by PI4K2A or PI4KA or PIP5K1A or PIP5K1C or PIP5K1B or PI4KB.
- Monocyte_atp + Monocyte_sphings => Monocyte_h + Monocyte_adp + Monocyte_sphs1p in the cytosol. Monocyte_SPHK21c, encoded by SPHK2 or SPHK1.
- Monocyte_sphs1p => Monocyte_ethamp + Monocyte_HC02228 in the cytosol. Monocyte_r0786, encoded by SGPL1.
- Monocyte_atp + Monocyte_dcyt => Monocyte_h + Monocyte_adp + Monocyte_dcmp in the cytosol. Monocyte_r0377, encoded by DCK.
- Monocyte_atp + Monocyte_glcn => Monocyte_h + Monocyte_adp + Monocyte_6pgc in the cytosol. Monocyte_RE0124C, no gene assigned.
- Monocyte_atp + Monocyte_5dpmev => Monocyte_adp + Monocyte_pi + Monocyte_co2 + Monocyte_ipdp in the cytosol. Monocyte_DPMVDc, encoded by MVD.
- Monocyte_atp + Monocyte_mev_R => Monocyte_h + Monocyte_adp + Monocyte_5pmev in the cytosol. Monocyte_MEVK1c, encoded by MVK.
- Monocyte_atp + Monocyte_5pmev => Monocyte_adp + Monocyte_5dpmev in the cytosol. Monocyte_PMEVKc, encoded by PMVK.
- Monocyte_mercppyr + Monocyte_cyan => Monocyte_h + Monocyte_pyr + Monocyte_tcynt in the cytosol. Monocyte_MCPST, encoded by MPST.
- Monocyte_2pg <=> Monocyte_3pg in the cytosol. Monocyte_PGM, encoded by BPGM or PGAM1 or PGAM2 or PGAM2 or BPGM.
- Monocyte_man + Monocyte_itp => Monocyte_h + Monocyte_idp + Monocyte_man6p in the cytosol. Monocyte_r0360, encoded by HK1 or HK2 or HK3.
- Monocyte_atp + Monocyte_gal => Monocyte_h + Monocyte_adp + Monocyte_gal1p in the cytosol. Monocyte_GALK, encoded by GALK1 or GALK2 or GALK2.
- Monocyte_h2o + Monocyte_CE5786 <=> Monocyte_leu_L + Monocyte_CE5789 in the extracellular space. Monocyte_RE2270E, encoded by CPA1 or CPA2 or CPA6 or CPA5.
- Monocyte_h2o + Monocyte_CE5797 <=> Monocyte_leu_L + Monocyte_CE5798 in the extracellular space. Monocyte_RE2273E, encoded by CPA1 or CPA2 or CPA6 or CPA5.
- Monocyte_h2o + Monocyte_xolest2_hs => Monocyte_h + Monocyte_chsterol + Monocyte_Rtotal in the extracellular space. Monocyte_CHOLESTle, encoded by LIPA.
- Monocyte_chsterol + Monocyte_pchol_hs => Monocyte_xolest2_hs + Monocyte_pcholn24_hs in the extracellular space. Monocyte_LCAT50e, encoded by LCAT.
- Monocyte_chsterol + Monocyte_pail_hs => Monocyte_xolest2_hs + Monocyte_pailar_hs in the extracellular space. Monocyte_LCAT4e, encoded by LCAT.
- Monocyte_h2o + Monocyte_fmn => Monocyte_pi + Monocyte_ribflv in the extracellular space. Monocyte_FMNALKPle, encoded by ACP1 or ACP1 or ACP1 or ALPI.
- Monocyte_h2o + Monocyte_retfa => Monocyte_h + Monocyte_retinol + Monocyte_Rtotal2 in the extracellular space. Monocyte_RETHe, no gene assigned.
- Monocyte_h2o + Monocyte_CE5026 <=> Monocyte_glu_L + Monocyte_5cysgly34dhphe in the extracellular space. Monocyte_GGTe_1, encoded by GGT5.
- Monocyte_gthrd + Monocyte_leuktrA4 => Monocyte_leuktrC4 in the endoplasmic reticulum. Monocyte_LTC4Sr, encoded by LTC4S or MGST3 or LTC4S or MGST2.
- Monocyte_h2o + Monocyte_leuktrC4 <=> Monocyte_glu_L + Monocyte_leuktrD4 in the endoplasmic reticulum. Monocyte_GGT5r, encoded by GGT5.
- Monocyte_atp + Monocyte_dcdp => Monocyte_adp + Monocyte_dctp in the mitochondrion. Monocyte_NDPK7m, encoded by NME4.
- Monocyte_prostgh2 <=> Monocyte_prostgd2 in the endoplasmic reticulum. Monocyte_PGDIr, encoded by PTGDS or HPGDS.
- Monocyte_prostgh2 <=> Monocyte_prostge2 in the endoplasmic reticulum. Monocyte_PGESr, encoded by PTGES2 or PTGES2 or PTGES or PTGES2 or PTGES or PTGES2.
- Monocyte_h2o2 + Monocyte_meoh => 2 Monocyte_h2o + Monocyte_fald in the compartment l. Monocyte_PRDXl, encoded by MPO.
- Monocyte_h2o + Monocyte_sgalside_hs => Monocyte_h + Monocyte_galside_hs + Monocyte_so4 in the compartment l. Monocyte_ARSA, encoded by ARSA.
- Monocyte_h2o + Monocyte_galside_hs => Monocyte_crm_hs + Monocyte_gal in the compartment l. Monocyte_GALC, encoded by GALC.
- Monocyte_h2o + Monocyte_crm_hs => Monocyte_Rtotal + Monocyte_sphings in the compartment l. Monocyte_ASAH1, encoded by ASAH1 or ASAH1.
- Monocyte_h + Monocyte_udp + Monocyte_Tn_antigen => Monocyte_Ser_Thr + Monocyte_udpacgal in the compartment l. Monocyte_NAGA2ly, encoded by NAGA.
- Monocyte_h2o + Monocyte_hs_deg10 <=> Monocyte_h + Monocyte_so4 + Monocyte_hs_deg11 in the compartment l. Monocyte_S3TASE1ly, no gene assigned.
- Monocyte_h2o + Monocyte_hs_deg17 <=> Monocyte_h + Monocyte_so4 + Monocyte_hs_deg18 in the compartment l. Monocyte_S3TASE2ly, no gene assigned.
- Monocyte_h2o + Monocyte_hs_deg23 <=> Monocyte_h + Monocyte_so4 + Monocyte_hs_deg24 in the compartment l. Monocyte_S3TASE3ly, no gene assigned.
- Monocyte_h2o + Monocyte_cs_a <=> Monocyte_h + Monocyte_so4 + Monocyte_cs_a_deg1 in the compartment l. Monocyte_S4TASE1ly, encoded by ARSB or ARSB.
- Monocyte_h2o + Monocyte_cs_a_deg1 => Monocyte_acgal + Monocyte_cs_a_deg2 in the compartment l. Monocyte_NACHEX1ly, encoded by (HEXA and HEXB) or HEXA or HEXB.
- Monocyte_h2o + Monocyte_cs_a_deg2 => Monocyte_glcur + Monocyte_cs_a_deg3 in the compartment l. Monocyte_GLCAASE4ly, encoded by GUSB.
- Monocyte_h2o + Monocyte_cs_a_deg3 <=> Monocyte_h + Monocyte_so4 + Monocyte_cs_a_deg4 in the compartment l. Monocyte_S4TASE2ly, encoded by ARSB or ARSB.
- Monocyte_h2o + Monocyte_cs_a_deg4 => Monocyte_acgal + Monocyte_cs_a_deg5 in the compartment l. Monocyte_NACHEX2ly, encoded by (HEXA and HEXB) or HEXA or HEXB.
- 4 Monocyte_h2o + Monocyte_cs_a_deg5 => Monocyte_h + Monocyte_so4 + 2 Monocyte_gal + Monocyte_glcur + Monocyte_xyl_D in the compartment l. Monocyte_LINKDEG2ly, no gene assigned.
- Monocyte_h2o + Monocyte_cs_b <=> Monocyte_h + Monocyte_so4 + Monocyte_cs_b_deg1 in the compartment l. Monocyte_S4TASE3ly, encoded by ARSB or ARSB.
- Monocyte_h2o + Monocyte_cs_b_deg1 => Monocyte_acgal + Monocyte_cs_b_deg2 in the compartment l. Monocyte_NACHEX3ly, encoded by HEXA or (HEXA and HEXB).
- Monocyte_h2o + Monocyte_cs_b_deg2 => Monocyte_h + Monocyte_so4 + Monocyte_cs_b_deg3 in the compartment l. Monocyte_S2TASE3ly, encoded by IDS or IDS.
- Monocyte_h2o + Monocyte_cs_b_deg3 => Monocyte_cs_a_deg3 + Monocyte_idour in the compartment l. Monocyte_IDOAASE4ly, encoded by IDUA.
- Monocyte_h2o + Monocyte_hs <=> Monocyte_h + Monocyte_so4 + Monocyte_hs_deg1 in the compartment l. Monocyte_S6TASE1ly, encoded by GNS.
- Monocyte_h2o + Monocyte_ksii_core2_deg1 <=> Monocyte_h + Monocyte_so4 + Monocyte_ksii_core2_deg2 in the compartment l. Monocyte_S6TASE22ly, encoded by CTSA and GLB1 and GALNS and NEU1.
- Monocyte_h2o + Monocyte_ksii_core2_deg3 <=> Monocyte_h + Monocyte_so4 + Monocyte_ksii_core2_deg4 in the compartment l. Monocyte_S6TASE23ly, encoded by GNS.
- Monocyte_h2o + Monocyte_hs_deg5 <=> Monocyte_h + Monocyte_so4 + Monocyte_hs_deg6 in the compartment l. Monocyte_S6TASE2ly, encoded by GNS.
- Monocyte_h2o + Monocyte_hs_deg11 <=> Monocyte_h + Monocyte_so4 + Monocyte_hs_deg12 in the compartment l. Monocyte_S6TASE3ly, encoded by GNS.
- Monocyte_h2o + Monocyte_ksii_core2_deg6 <=> Monocyte_h + Monocyte_so4 + Monocyte_ksii_core2_deg7 in the compartment l. Monocyte_S6TASE24ly, encoded by GNS.
- Monocyte_h2o + Monocyte_ksii_core2_deg7 => Monocyte_acgam + Monocyte_ksii_core2_deg8 in the compartment l. Monocyte_NACHEX24ly, encoded by HEXA or HEXB or (HEXA and HEXB).
- Monocyte_h2o + Monocyte_ksii_core2_deg8 => Monocyte_gal + Monocyte_ksii_core2_deg9 in the compartment l. Monocyte_GALASE18ly, encoded by (CTSA and GLB1 and GALNS and NEU1) or (CTSA and GLB1).
- Monocyte_h2o + Monocyte_ksii_core2_deg9 => Monocyte_acgam + Monocyte_f1a in the compartment l. Monocyte_NACHEX25ly, encoded by (HEXA and HEXB) or HEXA or HEXB.
- Monocyte_h2o + Monocyte_f1a => Monocyte_gal + Monocyte_core6 in the compartment l. Monocyte_GALASE19ly, encoded by (CTSA and GLB1 and GALNS and NEU1) or (CTSA and GLB1).
- Monocyte_h2o + Monocyte_core6 => Monocyte_acgam + Monocyte_Tn_antigen in the compartment l. Monocyte_NAGLCAly, no gene assigned.
- Monocyte_h2o + Monocyte_hs_deg12 => Monocyte_h + Monocyte_so4 + Monocyte_hs_deg13 in the compartment l. Monocyte_HS3ly, encoded by SGSH.
- Monocyte_h2o + Monocyte_hs_deg6 => Monocyte_h + Monocyte_so4 + Monocyte_hs_deg7 in the compartment l. Monocyte_HS2ly, encoded by SGSH.
- Monocyte_h2o + Monocyte_ksii_core2_deg4 => Monocyte_acgam + Monocyte_ksii_core2_deg5 in the compartment l. Monocyte_NACHEX23ly, encoded by (HEXA and HEXB) or HEXA or HEXB.
- Monocyte_h2o + Monocyte_ksii_core2_deg5 => Monocyte_gal + Monocyte_ksii_core2_deg6 in the compartment l. Monocyte_GALASE17ly, encoded by (CTSA and GLB1 and GALNS and NEU1) or (CTSA and GLB1).
- 2 Monocyte_h2o + Monocyte_ksii_core2_deg6 => Monocyte_h + Monocyte_acgam + Monocyte_so4 + Monocyte_ksii_core2_deg8 in the compartment l. Monocyte_NACHEXA21ly, encoded by HEXA or (HEXA and HEXB).
- 2 Monocyte_h2o + Monocyte_ksii_core2_deg2 => 2 Monocyte_gal + Monocyte_ksii_core2_deg3 in the compartment l. Monocyte_GALASE16ly, encoded by (CTSA and GLB1 and GALNS and NEU1) or (CTSA and GLB1).
- 2 Monocyte_h2o + Monocyte_ksii_core2_deg3 => Monocyte_h + Monocyte_acgam + Monocyte_so4 + Monocyte_ksii_core2_deg5 in the compartment l. Monocyte_NACHEXA20ly, encoded by HEXA or (HEXA and HEXB).
- Monocyte_h2o + Monocyte_hs_deg1 => Monocyte_h + Monocyte_so4 + Monocyte_hs_deg2 in the compartment l. Monocyte_HS1ly, encoded by SGSH.
- Monocyte_h2o + Monocyte_hs_deg24 => Monocyte_acgam + Monocyte_hs_deg25 in the compartment l. Monocyte_GLCNACASE5ly, encoded by NAGLU.
- 3 Monocyte_h2o + Monocyte_hs_deg25 => 2 Monocyte_gal + Monocyte_glcur + Monocyte_xyl_D in the compartment l. Monocyte_LINKDEG1ly, no gene assigned.
- Monocyte_h2o + Monocyte_hs_deg18 => Monocyte_h + Monocyte_so4 + Monocyte_hs_deg19 in the compartment l. Monocyte_HS4ly, encoded by SGSH.
- Monocyte_h2o + Monocyte_cspg_a => Monocyte_Ser_Gly_Ala_X_Gly + Monocyte_cs_a in the compartment l. Monocyte_CSAPASEly, no gene assigned.
- Monocyte_h2o + Monocyte_cspg_b => Monocyte_Ser_Gly_Ala_X_Gly + Monocyte_cs_b in the compartment l. Monocyte_CSBPASEly, no gene assigned.
- Monocyte_h2o + Monocyte_gluside_hs => Monocyte_crm_hs + Monocyte_glc_D in the compartment l. Monocyte_GBAl, encoded by GBA1 or GBA1 or GBA1 or GBA1 or GBA1.
- Monocyte_h2o + Monocyte_galgluside_hs => Monocyte_gal + Monocyte_gluside_hs in the compartment l. Monocyte_GLB1, encoded by (CTSA and GLB1 and GALNS and NEU1) or (CTSA and GLB1).
- Monocyte_h2o + Monocyte_hs_deg9 => Monocyte_glcur + Monocyte_hs_deg10 in the compartment l. Monocyte_GLCAASE1ly, encoded by GUSB.
- Monocyte_h2o + Monocyte_ha => Monocyte_glcur + Monocyte_ha_deg1 in the compartment l. Monocyte_GLCAASE8ly, encoded by GUSB or HYAL3.
- Monocyte_h2o + Monocyte_ha_deg1 => Monocyte_acgam + Monocyte_ha_pre1 in the compartment l. Monocyte_NACHEX27ly, encoded by (HEXA and HEXB) or HEXA or HEXB.
- 2 Monocyte_h2o + Monocyte_ha_pre1 => Monocyte_acgam + Monocyte_glcur in the compartment l. Monocyte_GLCAASE9ly, encoded by GUSB.
- Monocyte_h2o + Monocyte_hs_deg3 => Monocyte_acgam + Monocyte_hs_deg4 in the compartment l. Monocyte_GLCNACASE1ly, encoded by NAGLU.
- Monocyte_h2o + Monocyte_hs_deg4 => Monocyte_hs_deg5 + Monocyte_idour in the compartment l. Monocyte_IDOAASE1ly, encoded by IDUA.
- Monocyte_h2o + Monocyte_hs_deg8 => Monocyte_acgam + Monocyte_hs_deg9 in the compartment l. Monocyte_GLCNACASE2ly, encoded by NAGLU.
- Monocyte_h2o + Monocyte_hs_deg14 => Monocyte_acgam + Monocyte_hs_deg15 in the compartment l. Monocyte_GLCNACASE3ly, encoded by NAGLU.
- Monocyte_h2o + Monocyte_hs_deg15 => Monocyte_h + Monocyte_so4 + Monocyte_hs_deg16 in the compartment l. Monocyte_S2TASE1ly, encoded by IDS or IDS.
- Monocyte_h2o + Monocyte_hs_deg16 => Monocyte_idour + Monocyte_hs_deg17 in the compartment l. Monocyte_IDOAASE2ly, encoded by IDUA.
- Monocyte_h2o + Monocyte_hs_deg20 => Monocyte_acgam + Monocyte_hs_deg21 in the compartment l. Monocyte_GLCNACASE4ly, encoded by NAGLU.
- Monocyte_h2o + Monocyte_hs_deg21 => Monocyte_h + Monocyte_so4 + Monocyte_hs_deg22 in the compartment l. Monocyte_S2TASE2ly, encoded by IDS or IDS.
- Monocyte_h2o + Monocyte_hs_deg22 => Monocyte_idour + Monocyte_hs_deg23 in the compartment l. Monocyte_IDOAASE3ly, encoded by IDUA.
- Monocyte_h2o + Monocyte_hspg => Monocyte_Ser_Gly_Ala_X_Gly + Monocyte_hs in the compartment l. Monocyte_HSPASEly, no gene assigned.
- Monocyte_h2o + Monocyte_amp => Monocyte_pi + Monocyte_adn in the compartment l. Monocyte_NTD7l, encoded by ACP2 or ACP3 or ACP6 or ACP5.
- Monocyte_7dhchsterol <=> Monocyte_pd3 in the cytosol. Monocyte_PVD3, no gene assigned.
- Monocyte_pd3 <=> Monocyte_vitd3 in the cytosol. Monocyte_VD3, no gene assigned.
- Monocyte_retn <=> Monocyte_13_cis_retn in the cytosol. Monocyte_RAI3, encoded by GSTM1 or GSTM1.
- Monocyte_udpglcur + Monocyte_13_cis_retn => Monocyte_udp + Monocyte_13_cis_retnglc in the cytosol. Monocyte_RE2147C, encoded by UGT1A1.
- Monocyte_ametam + Monocyte_spmd => Monocyte_h + Monocyte_sprm + Monocyte_5mta in the cytosol. Monocyte_SPRMS, encoded by SMS or SRM.
- Monocyte_prostgh2 => Monocyte_txa2 in the endoplasmic reticulum. Monocyte_TXASr, encoded by TBXAS1.
- Monocyte_udpgal + Monocyte_glc_D => Monocyte_h + Monocyte_udp + Monocyte_lcts in the Golgi apparatus. Monocyte_UGALGTg, encoded by (LALBA and B4GALT1) or B4GALT2 or B4GALT2.
- Monocyte_bilirub + Monocyte_udpglcur <=> Monocyte_bilglcur + Monocyte_udp in the endoplasmic reticulum. Monocyte_UGT1A10r, encoded by UGT1A8.
- Monocyte_h2o + Monocyte_udp => Monocyte_h + Monocyte_pi + Monocyte_ump in the endoplasmic reticulum. Monocyte_NDP7er, encoded by CANT1 or ENTPD5 or ENTPD4.
- Monocyte_h + Monocyte_nadph + Monocyte_44mctr => Monocyte_nadp + Monocyte_44mzym in the endoplasmic reticulum. Monocyte_C14STRr, encoded by TM7SF2.
- 2 Monocyte_o2 + Monocyte_h + Monocyte_nadph + Monocyte_44mzym => 2 Monocyte_h2o + Monocyte_nadp + Monocyte_4mzym_int1 in the endoplasmic reticulum. Monocyte_r1134, no gene assigned.
- Monocyte_nadp + Monocyte_4mzym_int1 => Monocyte_h + Monocyte_nadph + Monocyte_co2 + Monocyte_4mzym_int2 in the endoplasmic reticulum. Monocyte_C3STDH1Pr, encoded by NSDHL.
- 3 Monocyte_h + Monocyte_nadp + Monocyte_4mzym_int2 <=> Monocyte_nadph + Monocyte_HC02110 in the endoplasmic reticulum. Monocyte_r1135, encoded by HSD17B7.
- 2 Monocyte_h2o + Monocyte_HC02110 => 6 Monocyte_h + Monocyte_co2 + Monocyte_zymst in the endoplasmic reticulum. Monocyte_r1146, no gene assigned.
- Monocyte_nad + Monocyte_g6p <=> Monocyte_h + Monocyte_nadh + Monocyte_6pgl in the endoplasmic reticulum. Monocyte_G6PDH1rer, encoded by H6PD.
- Monocyte_nadp + Monocyte_g6p <=> Monocyte_h + Monocyte_nadph + Monocyte_6pgl in the endoplasmic reticulum. Monocyte_G6PDH2rer, encoded by H6PD or G6PD.
- Monocyte_h2o + Monocyte_6pgl => Monocyte_h + Monocyte_6pgc in the endoplasmic reticulum. Monocyte_PGLer, encoded by H6PD.
- Monocyte_o2 + Monocyte_h + Monocyte_nadph + Monocyte_chsterol => Monocyte_h2o + Monocyte_nadp + Monocyte_xol24oh in the endoplasmic reticulum. Monocyte_P45046A1r, encoded by CYP46A1.
- Monocyte_h2o + 0.1 Monocyte_dolglcp_L => Monocyte_h + 0.1 Monocyte_dolp_L + Monocyte_glc_D in the endoplasmic reticulum. Monocyte_DOLGPP_Ler, no gene assigned.
- Monocyte_o2 + Monocyte_h + Monocyte_nadph + Monocyte_sql => Monocyte_h2o + Monocyte_nadp + Monocyte_Ssq23epx in the endoplasmic reticulum. Monocyte_SQLEr, encoded by SQLE.
- Monocyte_Ssq23epx => Monocyte_lanost in the endoplasmic reticulum. Monocyte_LNSTLSr, encoded by LSS.
- 3 Monocyte_o2 + 2 Monocyte_h + 3 Monocyte_nadph + Monocyte_lanost => 4 Monocyte_h2o + 3 Monocyte_nadp + Monocyte_44mctr + Monocyte_for in the endoplasmic reticulum. Monocyte_r0781, encoded by CYP51A1.
- Monocyte_h2o + Monocyte_uacgam => Monocyte_h + Monocyte_udp + Monocyte_acmana in the endoplasmic reticulum. Monocyte_r0113, encoded by GNE.
- Monocyte_h + Monocyte_nadph + 2 Monocyte_frdp => Monocyte_nadp + 2 Monocyte_ppi + Monocyte_sql in the endoplasmic reticulum. Monocyte_SQLSr, encoded by FDFT1.
- Monocyte_nadp + Monocyte_lthstrl <=> Monocyte_h + Monocyte_nadph + Monocyte_chlstol in the endoplasmic reticulum. Monocyte_r0783, encoded by DHCR24.
- Monocyte_h + Monocyte_nadph + Monocyte_tststerone => Monocyte_5adtststerone + Monocyte_nadp in the endoplasmic reticulum. Monocyte_SR5ARr, encoded by SRD5A2 or SRD5A1.
- Monocyte_atp + 8 Monocyte_h + Monocyte_coa + Monocyte_strdnc => Monocyte_amp + Monocyte_ppi + Monocyte_stcoa in the endoplasmic reticulum. Monocyte_r1253, encoded by ACSL4 or ACSL3 or ACSBG2 or SLC27A2 or ACSL1 or ACSL6 or ACSL5.
- Monocyte_coa + Monocyte_stcrn <=> Monocyte_crn + Monocyte_stcoa in the endoplasmic reticulum. Monocyte_HMR_2819, encoded by CRAT.
- Monocyte_accoa + Monocyte_crn <=> Monocyte_coa + Monocyte_acrn in the endoplasmic reticulum. Monocyte_CSNATer, encoded by CRAT.
- Monocyte_h + Monocyte_nadph + Monocyte_zymst => Monocyte_nadp + Monocyte_zymstnl in the endoplasmic reticulum. Monocyte_r1380, encoded by DHCR24.
- Monocyte_zymstnl => Monocyte_lthstrl in the endoplasmic reticulum. Monocyte_EBP2r, encoded by EBP.
- Monocyte_o2 + Monocyte_h + Monocyte_nadph + Monocyte_estrone => Monocyte_h2o + Monocyte_nadp + Monocyte_C05300 in the endoplasmic reticulum. Monocyte_RE2235R, encoded by CYP1A1 or CYP1A2 or CYP2E1 or CYP3A4 or CYP2C8 or CYP2D6 or CYP2A6 or CYP19A1 or CYP2C9 or CYP4B1 or CYP2B6 or CYP3A5 or CYP2A7 or CYP3A7 or CYP2F1 or CYP2C18 or CYP2J2 or CYP4F8 or CYP1B1 or CYP2A13 or CYP4Z1 or CYP4X1 or CYP2S1 or CYP3A43 or CYP4F11 or CYP4F12.
- Monocyte_h + Monocyte_nadh + Monocyte_C05300 => Monocyte_nad + Monocyte_estriol in the endoplasmic reticulum. Monocyte_ESTR2r, no gene assigned.
- Monocyte_h2o + Monocyte_HC02025 => Monocyte_h + Monocyte_chsterol + Monocyte_lnlnca in the endoplasmic reticulum. Monocyte_r1181, encoded by LIPA or CEL.
- Monocyte_chsterol + Monocyte_lnlncgcoa => Monocyte_coa + Monocyte_HC02025 in the endoplasmic reticulum. Monocyte_r1169, encoded by SOAT1 or SOAT2.
- Monocyte_h + Monocyte_udpglcur => Monocyte_co2 + Monocyte_udpxyl in the endoplasmic reticulum. Monocyte_HMR_4124, encoded by UXS1.
- Monocyte_udpxyl + Monocyte_Ser_Gly_Ala_X_Gly => Monocyte_h + Monocyte_udp + Monocyte_xser in the endoplasmic reticulum. Monocyte_XYLTer, encoded by XYLT1 or XYLT2.
- Monocyte_zymst => Monocyte_chlstol in the endoplasmic reticulum. Monocyte_EBP1r, encoded by EBP.
- Monocyte_thbpt4acam <=> Monocyte_h2o + Monocyte_CE2705 in the nucleus. Monocyte_RE0830N, encoded by PCBD1 or PCBD2.
- Monocyte_CE5236 <=> Monocyte_CE2705 in the nucleus. Monocyte_RE2660N, encoded by PCBD1 or PCBD2.
- Monocyte_thbpt4acam <=> Monocyte_h2o + Monocyte_CE5236 in the nucleus. Monocyte_RE1709N, encoded by PCBD1 or PCBD2.
- Monocyte_crm_hs + Monocyte_udpgal => Monocyte_h + Monocyte_udp + Monocyte_galside_hs in the endoplasmic reticulum. Monocyte_RE2677R, encoded by UGT8 or B4GALT6.
- Monocyte_atp + Monocyte_dtmp => Monocyte_adp + Monocyte_dtdp in the mitochondrion. Monocyte_DTMPKm, encoded by DTYMK.
- Monocyte_datp + Monocyte_dtdp <=> Monocyte_dttp + Monocyte_dadp in the mitochondrion. Monocyte_RE0453M, encoded by NME4.
- Monocyte_datp + Monocyte_dgmp <=> Monocyte_dadp + Monocyte_dgdp in the mitochondrion. Monocyte_DGK2m, no gene assigned.
- 2 Monocyte_5aop => 2 Monocyte_h2o + Monocyte_h + Monocyte_ppbng in the cytosol. Monocyte_PPBNGS, encoded by ALAD or ALAD.
- Monocyte_acgam <=> Monocyte_acmana in the cytosol. Monocyte_ACGAM2E, encoded by RENBP.
- Monocyte_atp + Monocyte_acmana => Monocyte_h + Monocyte_adp + Monocyte_acmanap in the cytosol. Monocyte_AMANK, encoded by GNE or NAGK.
- Platelet_atp + Platelet_adn => Platelet_h + Platelet_adp + Platelet_amp in the mitochondrion. Platelet_ADNK1m, no gene assigned.
- Platelet_amp + Platelet_gtp <=> Platelet_adp + Platelet_gdp in the mitochondrion. Platelet_ADK3m, encoded by AK3.
- Platelet_atp + Platelet_dcyt <=> Platelet_h + Platelet_adp + Platelet_dcmp in the mitochondrion. Platelet_DCK1m, no gene assigned.
- Platelet_atp + Platelet_gdp <=> Platelet_adp + Platelet_gtp in the mitochondrion. Platelet_NDPK1m, encoded by NME4 or NME6.
- Platelet_coa + Platelet_atp + Platelet_succ <=> Platelet_adp + Platelet_pi + Platelet_succoa in the mitochondrion. Platelet_SUCOASm, encoded by SUCLG1 and SUCLA2.
- Platelet_atp + Platelet_amp <=> 2 Platelet_adp in the mitochondrion. Platelet_ADK1m, encoded by AK4 or AK4 or AK2 or AK2 or AK2 or AK4.
- Platelet_coa + Platelet_gtp + Platelet_succ <=> Platelet_pi + Platelet_gdp + Platelet_succoa in the mitochondrion. Platelet_SUCOAS1m, encoded by SUCLG1 and SUCLG2.
- Platelet_acac + Platelet_succoa => Platelet_aacoa + Platelet_succ in the mitochondrion. Platelet_OCOAT1m, encoded by OXCT1 or OXCT2.
- Platelet_h2o + Platelet_accoa + Platelet_aacoa => Platelet_h + Platelet_coa + Platelet_hmgcoa in the mitochondrion. Platelet_HMGCOASim, encoded by HMGCS2.
- Platelet_akg + Platelet_nad + Platelet_coa => Platelet_nadh + Platelet_co2 + Platelet_succoa in the mitochondrion. Platelet_AKGDm, encoded by (OGDH and DLD and PDHX and DLST) or (OGDH and DLD and PDHX and DLST).
- Platelet_h + Platelet_gly + Platelet_lpam <=> Platelet_co2 + Platelet_alpam in the mitochondrion. Platelet_GCC2am, encoded by AMT and DLD and GLDC and GCSH.
- Platelet_thf + Platelet_alpam => Platelet_nh4 + Platelet_mlthf + Platelet_dhlam in the mitochondrion. Platelet_GCC2bim, encoded by AMT and DLD and GLDC and GCSH.
- Platelet_nad + Platelet_dhlam <=> Platelet_h + Platelet_nadh + Platelet_lpam in the mitochondrion. Platelet_GCC2cm, encoded by AMT and DLD and GLDC and GCSH.
- Platelet_nad + Platelet_mal_L <=> Platelet_h + Platelet_nadh + Platelet_oaa in the mitochondrion. Platelet_MDHm, encoded by MDH2 or MDH1.
- 2 Platelet_h + 2 Platelet_o2s => Platelet_o2 + Platelet_h2o2 in the mitochondrion. Platelet_SPODMm, encoded by SOD2.
- 2 Platelet_h2o2 => 2 Platelet_h2o + Platelet_o2 in the mitochondrion. Platelet_CATm, encoded by CAT.
- Platelet_h2o + Platelet_asn_L => Platelet_asp_L + Platelet_nh4 in the mitochondrion. Platelet_ASNNm, encoded by ASRGL1.
- Platelet_nadh + Platelet_co2 + Platelet_nh4 + Platelet_mlthf => Platelet_nad + Platelet_gly + Platelet_thf in the mitochondrion. Platelet_r0295, encoded by AMT.
- Platelet_thf + Platelet_ser_L <=> Platelet_h2o + Platelet_gly + Platelet_mlthf in the mitochondrion. Platelet_GHMT2rm, encoded by SHMT2 or SHMT1.
- Platelet_3mb2coa + Platelet_gly <=> Platelet_h + Platelet_coa + Platelet_CE2026 in the mitochondrion. Platelet_RE2111M, encoded by GLYAT.
- Platelet_coa + Platelet_arachdcrn <=> Platelet_crn + Platelet_arachdcoa in the mitochondrion. Platelet_C204CPT2, encoded by CPT2.
- Platelet_o2 + Platelet_arachdcoa => Platelet_h2o2 + Platelet_CE4795 in the mitochondrion. Platelet_RE2985M, encoded by ACOX1.
- Platelet_h + Platelet_nadph + Platelet_CE4795 => Platelet_nadp + Platelet_CE5116 in the mitochondrion. Platelet_HMR_3446, encoded by DECR1 or DECR2.
- Platelet_CE5116 => Platelet_CE5114 in the mitochondrion. Platelet_HMR_3447, encoded by ECH1 or ECI1 or ECI2.
- Platelet_h2o + Platelet_CE5114 => Platelet_CE4791 in the mitochondrion. Platelet_HMR_3449, encoded by HADHA or ECHS1.
- Platelet_nad + Platelet_CE4791 => Platelet_h + Platelet_nadh + Platelet_CE4793 in the mitochondrion. Platelet_HMR_3450, encoded by HSD17B10 or HADHA or HADH.
- Platelet_coa + Platelet_CE4793 => Platelet_accoa + Platelet_lnlncgcoa in the mitochondrion. Platelet_HMR_3451, encoded by HADHA or HADHB or ACAA2.
- Platelet_h2o + Platelet_accoa + Platelet_oaa => Platelet_h + Platelet_coa + Platelet_cit in the mitochondrion. Platelet_CSm, encoded by CS or CS.
- Platelet_cit <=> Platelet_icit in the mitochondrion. Platelet_ACONTm, encoded by ACO2 or ACO1.
- Platelet_nad + Platelet_icit => Platelet_akg + Platelet_nadh + Platelet_co2 in the mitochondrion. Platelet_ICDHxm, encoded by (IDH3G and IDH3B and IDH3A) or (IDH3B and IDH3G and IDH3A) or (IDH3B and IDH3G and IDH3A) or (IDH3B and IDH3G and IDH3A) or (IDH3G and IDH3A and IDH3B) or (IDH3G and IDH3A and IDH3B).
- Platelet_nadp + Platelet_icit <=> Platelet_nadph + Platelet_akg + Platelet_co2 in the mitochondrion. Platelet_ICDHyrm, encoded by IDH2.
- Platelet_akg + Platelet_phe_L <=> Platelet_glu_L + Platelet_phpyr in the mitochondrion. Platelet_PHETA1m, encoded by TAT or GOT2.
- Platelet_glu_L + Platelet_5thf + Platelet_atp => Platelet_h + Platelet_6thf + Platelet_adp + Platelet_pi in the mitochondrion. Platelet_FPGS2m, encoded by FPGS.
- Platelet_glu_L + Platelet_6thf + Platelet_atp => Platelet_h + Platelet_7thf + Platelet_adp + Platelet_pi in the mitochondrion. Platelet_FPGS3m, encoded by FPGS.
- Platelet_nad + 2 Platelet_gthrd <=> Platelet_h + Platelet_nadh + Platelet_gthox in the mitochondrion. Platelet_r0022, encoded by GSR.
- Platelet_h + Platelet_HC01434 => Platelet_akg + Platelet_co2 in the mitochondrion. Platelet_r0083, encoded by (IDH3G and IDH3B and IDH3A) or IDH1 or IDH2.
- Platelet_akg + Platelet_val_L <=> Platelet_glu_L + Platelet_3mob in the mitochondrion. Platelet_VALTAm, encoded by BCAT2.
- Platelet_nad + Platelet_coa + Platelet_3mob => Platelet_nadh + Platelet_co2 + Platelet_ibcoa in the mitochondrion. Platelet_OIVD2m, encoded by (DBT) and (BCKDHB and BCKDHA) and (DLD) or (DBT) and (DLD) and (BCKDHB and BCKDHA).
- Platelet_h2o + Platelet_co2 => Platelet_h + Platelet_hco3 in the mitochondrion. Platelet_H2CO3Dm, encoded by CA5A or CA5B.
- Platelet_nad + Platelet_icit <=> Platelet_h + Platelet_nadh + Platelet_HC01434 in the mitochondrion. Platelet_r0425, encoded by (IDH3G and IDH3B and IDH3A) or IDH1 or IDH2.
- Platelet_nadp + Platelet_occoa <=> Platelet_h + Platelet_nadph + Platelet_HC01415 in the mitochondrion. Platelet_r0633, encoded by PECR or MECR.
- Platelet_dgtp + Platelet_duri <=> Platelet_h + Platelet_dump + Platelet_dgdp in the mitochondrion. Platelet_RE1530M, encoded by TK2.
- Platelet_h2o + Platelet_dump => Platelet_pi + Platelet_duri in the mitochondrion. Platelet_NTD1m, encoded by NT5M.
- Platelet_nad + Platelet_lac_L <=> Platelet_h + Platelet_nadh + Platelet_pyr in the mitochondrion. Platelet_LDH_Lm, encoded by LDHA or LDHB or LDHD.
- Platelet_pyr + Platelet_atp + Platelet_hco3 => Platelet_h + Platelet_adp + Platelet_pi + Platelet_oaa in the mitochondrion. Platelet_PCm, encoded by PC or PC.
- Platelet_nad + Platelet_coa + Platelet_pyr => Platelet_nadh + Platelet_co2 + Platelet_accoa in the mitochondrion. Platelet_PDHm, encoded by (DLD and PDHX) and (PDHA2 and PDHB) and (DLAT) or (DLD and PDHX) and (PDHA1 and PDHB) and (DLAT).
- Platelet_coa + Platelet_acrn <=> Platelet_accoa + Platelet_crn in the mitochondrion. Platelet_CSNATm, encoded by CRAT.
- Platelet_coa + Platelet_lneldccrn <=> Platelet_crn + Platelet_lneldccoa in the mitochondrion. Platelet_LNELDCCPT2, encoded by CPT2.
- Platelet_coa + Platelet_lnlncgcrn <=> Platelet_crn + Platelet_lnlncgcoa in the mitochondrion. Platelet_LNLNCGCPT2, encoded by CPT2.
- Platelet_coa + Platelet_c8crn <=> Platelet_crn + Platelet_occoa in the mitochondrion. Platelet_r0636, encoded by CROT.
- Platelet_coa + Platelet_M02637 <=> Platelet_crn + Platelet_lnlncacoa in the mitochondrion. Platelet_HMR_2713, encoded by CRAT or CPT2.
- Platelet_h2o + Platelet_nad + Platelet_coa + Platelet_fad + Platelet_lnlncacoa => Platelet_h + Platelet_nadh + Platelet_accoa + Platelet_fadh2 + Platelet_hexdtrcoa in the mitochondrion. Platelet_FAOXC183C163m, encoded by ACADVL and HADHA and HADHB.
- Platelet_fad + Platelet_succ <=> Platelet_fadh2 + Platelet_fum in the mitochondrion. Platelet_SUCD1m, encoded by SDHA and SDHD and SDHC and SDHB.
- Platelet_fadh2 + Platelet_q10 => Platelet_fad + Platelet_q10h2 in the mitochondrion. Platelet_FADH2ETC, encoded by (ETFDH and ETFB and ETFA) or (ETFB and ETFA).
- Platelet_fad + Platelet_ibcoa => Platelet_fadh2 + Platelet_2mp2coa in the mitochondrion. Platelet_ACOAD9m, encoded by ACADM or ACAD8.
- Platelet_h2o + Platelet_2mp2coa => Platelet_HC01223 in the mitochondrion. Platelet_r0669, encoded by HADHA and EHHADH and ECHS1.
- Platelet_h2o + Platelet_HC01223 => Platelet_h + Platelet_coa + Platelet_3hmp in the mitochondrion. Platelet_r0779, encoded by HIBCH.
- Platelet_coa + Platelet_atp + Platelet_but => Platelet_amp + Platelet_ppi + Platelet_btcoa in the mitochondrion. Platelet_FACOAL40im, encoded by ACSM1.
- Platelet_h2o + Platelet_nad + Platelet_coa + Platelet_fad + Platelet_btcoa => Platelet_h + Platelet_nadh + 2 Platelet_accoa + Platelet_fadh2 in the mitochondrion. Platelet_FAOXC4C2m, encoded by ACADS and ECHS1 and HADH and ACAA2.
- Platelet_h2o + Platelet_ppi => Platelet_h + 2 Platelet_pi in the mitochondrion. Platelet_PPAm, encoded by PPA2 or PPA2 or PPA2 or PPA2.
- 5 Platelet_h2o + 2 Platelet_o2 + 5 Platelet_nad + 5 Platelet_coa + Platelet_lnlncgcoa => 5 Platelet_h + 5 Platelet_nadh + 5 Platelet_accoa + 2 Platelet_h2o2 + Platelet_occoa in the mitochondrion. Platelet_FAOXC183806m, encoded by ACADM or ACADS.
- Platelet_h2o2 + 2 Platelet_gthrd => 2 Platelet_h2o + Platelet_gthox in the mitochondrion. Platelet_GTHPm, encoded by PRDX3 or PRDX3 or GPX4 or GPX1.
- Platelet_h2o + Platelet_dutp => Platelet_h + Platelet_ppi + Platelet_dump in the mitochondrion. Platelet_DUTPDPm, encoded by DUT or ITPA.
- 3 Platelet_h2o + 3 Platelet_nad + 3 Platelet_coa + 3 Platelet_fad + Platelet_occoa => 3 Platelet_h + 3 Platelet_nadh + 4 Platelet_accoa + 3 Platelet_fadh2 in the mitochondrion. Platelet_FAOXC80, encoded by ACADS or ACADM.
- Platelet_h2o + Platelet_fum <=> Platelet_mal_L in the mitochondrion. Platelet_FUMm, encoded by FH.
- Platelet_nad + Platelet_mal_L => Platelet_nadh + Platelet_co2 + Platelet_pyr in the mitochondrion. Platelet_ME1m, encoded by ME2.
- Platelet_h2o + Platelet_gln_L => Platelet_glu_L + Platelet_nh4 in the mitochondrion. Platelet_GLUNm, encoded by GLS or GLS2 or GLS2.
- 4 Platelet_glu_L + Platelet_atp + Platelet_thf => 3 Platelet_h2o + Platelet_h + Platelet_5thf + Platelet_adp + Platelet_pi in the mitochondrion. Platelet_FPGSm, encoded by FPGS.
- Platelet_cit <=> Platelet_h2o + Platelet_HC00342 in the mitochondrion. Platelet_r0317, encoded by ACO2 or ACO1.
- Platelet_h2o + Platelet_methf => Platelet_h + Platelet_5fthf in the mitochondrion. Platelet_r0522, encoded by AMT.
- Platelet_atp + Platelet_5fthf => Platelet_adp + Platelet_pi + Platelet_methf in the mitochondrion. Platelet_r0523, encoded by MTHFS.
- Platelet_h2o + Platelet_3mb2coa => Platelet_3ivcoa in the mitochondrion. Platelet_FAOXC5C5OHm, no gene assigned.
- Platelet_h2o + Platelet_3ivcoa => Platelet_h + Platelet_coa + Platelet_3hivac in the mitochondrion. Platelet_3HIVAcm, no gene assigned.
- Platelet_nad + Platelet_coa + Platelet_4mop => Platelet_nadh + Platelet_co2 + Platelet_ivcoa in the mitochondrion. Platelet_OIVD1m, encoded by (DBT) and (BCKDHB and BCKDHA) and (DLD) or (DBT) and (DLD) and (BCKDHB and BCKDHA).
- Platelet_ivcoa + Platelet_q10 => Platelet_3mb2coa + Platelet_q10h2 in the mitochondrion. Platelet_r0655, encoded by ACADM or IVD.
- Platelet_fad + Platelet_ivcoa => Platelet_fadh2 + Platelet_3mb2coa in the mitochondrion. Platelet_ACOAD8m, encoded by IVD.
- Platelet_h2o + Platelet_nad + Platelet_coa + Platelet_fad + Platelet_occoa => Platelet_h + Platelet_nadh + Platelet_accoa + Platelet_fadh2 + Platelet_hxcoa in the mitochondrion. Platelet_FAOXC8C6m, encoded by ACADM and ECHS1 and HADH and ACAA2.
- Platelet_h2o + Platelet_nad + Platelet_coa + Platelet_fad + Platelet_lneldccoa => Platelet_h + Platelet_nadh + Platelet_accoa + Platelet_fadh2 + Platelet_thexddcoa in the mitochondrion. Platelet_FAOXTC182TC162m, encoded by ACADVL and HADHA and HADHB.
- Platelet_h2o + Platelet_thexddcoa => Platelet_h + Platelet_coa + Platelet_thexdd in the mitochondrion. Platelet_THEXDDm, encoded by ACOT2 or ACOT7 or ACOT8 or ACOT13.
- Platelet_h2o + Platelet_hexdtrcoa => Platelet_h + Platelet_coa + Platelet_hexdtr in the mitochondrion. Platelet_HEXDTRm, encoded by ACOT2 or ACOT7 or ACOT8 or ACOT13.
- Platelet_fad + Platelet_occoa => Platelet_fadh2 + Platelet_HC01415 in the mitochondrion. Platelet_HMR_3149, encoded by ACADM or ACAD9.